Nucleotide Metabolism in Escherichia coli (genome 562.55805)
Subsystem of BiGGr 562_55805, a genome-scale metabolic model of Escherichia coli (genome 562.55805). It holds 9 reactions and 9 genes.
The model file names no subsystems; reactions are grouped by the subsystem or pathway that their identifiers have in BiGG, VMH, KEGG or MetaCyc, so a group may be only a fragment of its pathway.

1. cytidine kinase (GTP)
   cytidine + GTP(4-) -> cytidine 5'-monophosphate(2-) + GDP(3-) + hydron  (cytosol)
   Genes: ALJNPMLL_01854
   Rhea 28162

2. deoxyuridine phosphorylase
   2'-deoxyuridine + phosphate <-> 2-deoxy-alpha-D-ribose 1-phosphate(2-) + uracil  (cytosol)
   Genes: ALJNPMLL_04080 or ALJNPMLL_04078
   Rhea 22824

3. purine-nucleoside phosphorylase (Deoxyadenosine)
   2'-deoxyadenosine + phosphate <-> 2-deoxy-alpha-D-ribose 1-phosphate(2-) + adenine  (cytosol)
   Genes: ALJNPMLL_04078
   Rhea 27742

4. uridine kinase (ATP:Uridine)
   ATP(4-) + uridine -> ADP(3-) + hydron + uridine 5'-monophosphate(2-)  (cytosol)
   Genes: ALJNPMLL_01854
   Rhea 16825

5. Nucleoside triphosphate pyrophosphorylase (gtp)
   GTP(4-) + H2O -> guanosine 5'-monophosphate(2-) + hydron + diphosphate(3-)  (cytosol)
   Genes: ALJNPMLL_03964 or ALJNPMLL_01079
   Rhea 29391

6. ADPribose diphosphatase
   ADP-D-ribose(2-) + H2O -> adenosine 5'-monophosphate(2-) + 2 hydron + D-ribofuranose 5-phosphate(2-)  (cytosol)
   Genes: ALJNPMLL_00429 or ALJNPMLL_00773
   Rhea 10412

7. Nucleoside triphosphate pyrophosphorylase (itp)
   H2O + ITP(4-) -> hydron + IMP(2-) + diphosphate(3-)  (cytosol)
   Genes: ALJNPMLL_00869
   Rhea 29399

8. Nucleoside triphosphate pyrophosphorylase (xtp)
   H2O + XTP(4-) -> hydron + diphosphate(3-) + 5'-xanthylate(2-)  (cytosol)
   Genes: ALJNPMLL_00869
   Rhea 28610

9. pyridoxamine kinase
   ATP(4-) + pyridoxaminium(1+) -> ADP(3-) + hydron + pyridoxamine 5'-phosphate(1-)  (cytosol)
   Genes: ALJNPMLL_01500
   Rhea 25104

Genes: ALJNPMLL_01854, ALJNPMLL_04080, ALJNPMLL_04078, ALJNPMLL_03964, ALJNPMLL_01079, ALJNPMLL_00429, ALJNPMLL_00773, ALJNPMLL_00869, ALJNPMLL_01500